Pathway: Biosynthesis of nucleotide sugars - Winogradskyella sp. PG-2
KEGG pathway win01250
Organism: Winogradskyella sp. PG-2 (Prokaryotes > Bacteria > Bacteroidota > Winogradskyella)
Genes are placed on KEGG's reference pathway by orthology. The organism may not use every step.
Class: Pathway map

CMP-KDO biosynthesis, ribulose-5P => CMP-KDO (module M00063, complete in this genome):
1) D-Ribulose 5-phosphate => D-Arabinose 5-phosphate. D-Arabinose 5-phosphate <=> D-Ribulose 5-phosphate (R01530, EC 5.3.1.13). Catalysed by arabinose-5-phosphate isomerase: WPG_0150.
2) D-Arabinose 5-phosphate => 3-Deoxy-D-manno-octulosonate 8-phosphate. 3-Deoxy-D-manno-octulosonate 8-phosphate + Orthophosphate <=> Phosphoenolpyruvate + D-Arabinose 5-phosphate + H2O (R03254, EC 2.5.1.55). Catalysed by 2-dehydro-3-deoxyphosphooctonate aldolase (KDO 8-P synthase): WPG_2391.
3) 3-Deoxy-D-manno-octulosonate 8-phosphate => 3-Deoxy-D-manno-octulosonate. 3-Deoxy-D-manno-octulosonate 8-phosphate + H2O <=> 3-Deoxy-D-manno-octulosonate + Orthophosphate (R03350, EC 3.1.3.45). Catalysed by 3-deoxy-D-manno-octulosonate 8-phosphate phosphatase (KDO 8-P phosphatase): WPG_2715.
4) 3-Deoxy-D-manno-octulosonate => CMP-3-deoxy-D-manno-octulosonate. CTP + 3-Deoxy-D-manno-octulosonate <=> Diphosphate + CMP-3-deoxy-D-manno-octulosonate (R03351, EC 2.7.7.38). Catalysed by 3-deoxy-manno-octulosonate cytidylyltransferase (CMP-KDO synthetase): WPG_2938.

dTDP-L-Rha biosynthesis, Glc-1P => dTDP-L-Rha (module M00793, complete in this genome):
1) D-Glucose 1-phosphate => dTDP-glucose. dTTP + D-Glucose 1-phosphate <=> Diphosphate + dTDP-glucose (R02328, EC 2.7.7.24). Catalysed by glucose-1-phosphate thymidylyltransferase: WPG_1343, WPG_1386, WPG_2634.
2) dTDP-glucose => dTDP-4-oxo-6-deoxy-D-glucose. dTDP-glucose <=> dTDP-4-oxo-6-deoxy-D-glucose + H2O (R06513, EC 4.2.1.46). Catalysed by dTDP-glucose 4,6-dehydratase: WPG_1342.
3) dTDP-4-oxo-6-deoxy-D-glucose <=> dTDP-4-dehydro-beta-L-rhamnose (R06514, EC 5.1.3.13). Catalysed by dTDP-4-dehydrorhamnose 3,5-epimerase: WPG_1344.
4) dTDP-4-dehydro-beta-L-rhamnose => dTDP-L-rhamnose. dTDP-L-rhamnose + NADP+ <=> dTDP-4-dehydro-beta-L-rhamnose + NADPH + H+ (R02777, EC 1.1.1.133). Catalysed by dTDP-4-dehydrorhamnose reductase: WPG_1345.

UDP-GalNAcA biosynthesis, UDP-GlcNAc => UDP-GalNAcA (module M01036, complete in this genome):
1) UDP-N-acetyl-alpha-D-glucosamine => UDP-N-acetyl-2-amino-2-deoxy-D-glucuronate. UDP-N-acetyl-alpha-D-glucosamine + 2 NAD+ + H2O <=> UDP-N-acetyl-2-amino-2-deoxy-D-glucuronate + 2 NADH + 2 H+ (R00421, EC 1.1.1.136). Catalysed by UDP-N-acetyl-D-glucosamine/UDP-N-acetyl-D-galactosamine dehydrogenase: WPG_0186.
2) UDP-N-acetyl-2-amino-2-deoxy-D-glucuronate <=> UDP-N-acetyl-D-galactosaminuronic acid (R08706, EC 5.1.3.45). Catalysed by UDP-N-acetylglucosamine/UDP-N-acetyl-alpha-D-glucosaminouronate 4-epimerase: WPG_0185.
3) From the substrate of step 1: UDP-N-acetyl-alpha-D-glucosamine <=> UDP-N-acetyl-D-galactosamine (R00418, EC 5.1.3.7). Catalysed by UDP-N-acetylglucosamine/UDP-N-acetyl-alpha-D-glucosaminouronate 4-epimerase: WPG_0185.
4) UDP-N-acetyl-D-galactosamine => UDP-N-acetyl-D-galactosaminuronic acid. UDP-N-acetyl-D-galactosamine + 2 NAD+ + H2O <=> UDP-N-acetyl-D-galactosaminuronic acid + 2 NADH + 2 H+ (R06894, EC 1.1.1.-). Catalysed by UDP-N-acetyl-D-glucosamine/UDP-N-acetyl-D-galactosamine dehydrogenase: WPG_0186.

GDP-Man biosynthesis, Fru-6P => GDP-Man (module M01000, complete in this genome):
1) D-Fructose 6-phosphate <=> D-Mannose 6-phosphate. D-Mannose 6-phosphate <=> D-Fructose 6-phosphate (R00772, EC 5.3.1.8). Catalysed by mannose-6-phosphate isomerase: WPG_1753.
2) D-Mannose 6-phosphate <=> D-Mannose 1-phosphate (R01818, EC 5.4.2.8). Catalysed by phosphomannomutase: WPG_2846; mannose-1-phosphate guanylyltransferase / phosphomannomutase: WPG_0815.
3) D-Mannose 1-phosphate => GDP-mannose. GTP + D-Mannose 1-phosphate <=> Diphosphate + GDP-mannose (R00885, EC 2.7.7.13). Catalysed by mannose-1-phosphate guanylyltransferase: WPG_0604; mannose-1-phosphate guanylyltransferase / phosphomannomutase: WPG_0815.

GDP-L-Fuc biosynthesis, GDP-Man => GDP-L-Fuc (module M01016, complete in this genome):
1) GDP-mannose => GDP-4-dehydro-6-deoxy-D-mannose. GDP-mannose <=> GDP-4-dehydro-6-deoxy-D-mannose + H2O (R00888, EC 4.2.1.47). Catalysed by GDPmannose 4,6-dehydratase: WPG_1948.
2) GDP-4-dehydro-6-deoxy-D-mannose => GDP-L-fucose. GDP-L-fucose + NADP+ <=> GDP-4-dehydro-6-deoxy-D-mannose + NADPH + H+ (R05692, EC 1.1.1.271). Catalysed by GDP-L-fucose synthase: WPG_1949.

UDP-GlcA/GalA biosynthesis, UDP-Glc => UDP-GlcA => UDP-GalA (module M00999, complete in this genome):
1) UDP-glucose => UDP-glucuronate. UDP-glucose + H2O + 2 NAD+ <=> UDP-glucuronate + 2 NADH + 2 H+ (R00286, EC 1.1.1.22). Catalysed by UDPglucose 6-dehydrogenase: WPG_3215.
2) UDP-glucuronate <=> UDP-D-galacturonate (R01385, EC 5.1.3.6). Catalysed by UDP-glucuronate 4-epimerase: WPG_3214.

UDP-MurNAc biosynthesis, Fru-6P => UDP-MurNAc (module M00995, partly present):
1) D-Fructose 6-phosphate => D-Glucosamine 6-phosphate. L-Glutamine + D-Fructose 6-phosphate <=> L-Glutamate + D-Glucosamine 6-phosphate (R00768, EC 2.6.1.16). Catalysed by glutamine---fructose-6-phosphate transaminase (isomerizing): WPG_1576.
2) D-Glucosamine 6-phosphate => alpha-D-Glucosamine 1-phosphate. Reaction R02060. No gene is listed for this step.
3) alpha-D-Glucosamine 1-phosphate => N-Acetyl-alpha-D-glucosamine 1-phosphate. Reaction R05332. No gene is listed for this step.
4) N-Acetyl-alpha-D-glucosamine 1-phosphate => UDP-N-acetyl-alpha-D-glucosamine. Reaction R00416. No gene is listed for this step.
5) UDP-N-acetyl-alpha-D-glucosamine => UDP-N-acetyl-3-(1-carboxyvinyl)-D-glucosamine. Phosphoenolpyruvate + UDP-N-acetyl-alpha-D-glucosamine <=> UDP-N-acetyl-3-(1-carboxyvinyl)-D-glucosamine + Orthophosphate (R00660, EC 2.5.1.7). Catalysed by UDP-N-acetylglucosamine 1-carboxyvinyltransferase: WPG_2678.
6) UDP-N-acetyl-3-(1-carboxyvinyl)-D-glucosamine => UDP-N-acetylmuramate. UDP-N-acetylmuramate + NAD+ <=> UDP-N-acetyl-3-(1-carboxyvinyl)-D-glucosamine + NADH + H+ (R03191, EC 1.3.1.98). Catalysed by UDP-N-acetylmuramate dehydrogenase: WPG_2071. Alternatively: UDP-N-acetylmuramate + NADP+ <=> UDP-N-acetyl-3-(1-carboxyvinyl)-D-glucosamine + NADPH + H+ (R03192, EC 1.3.1.98). Catalysed by UDP-N-acetylmuramate dehydrogenase: WPG_2071.

CMP-Neu5Ac biosynthesis, bacteria, UDP-GlcNAc => CMP-Neu5Ac (module M00922, partly present):
1) UDP-N-acetyl-alpha-D-glucosamine => N-Acetyl-D-mannosamine. UDP-N-acetyl-alpha-D-glucosamine + H2O <=> N-Acetyl-D-mannosamine + UDP (R00414, EC 3.2.1.183). Catalysed by UDP-N-acetylglucosamine 2-epimerase (hydrolysing): WPG_0169.
2) N-Acetyl-D-mannosamine => N-Acetylneuraminate. N-Acetylneuraminate + Orthophosphate <=> N-Acetyl-D-mannosamine + Phosphoenolpyruvate + H2O (R01804, EC 2.5.1.56). Catalysed by N-acetylneuraminate synthase: WPG_0171.
3) N-Acetylneuraminate <=> CMP-N-acetylneuraminate. Reaction R01117. No gene is listed for this step.

GDP-DDmanHep biosynthesis, sedoheptulose-7P => GDP-DDmanHep (module M01028, partly present):
1) Sedoheptulose 7-phosphate <=> D-glycero-alpha-D-manno-Heptose 7-phosphate (R09769, EC 5.3.1.28). Catalysed by D-sedoheptulose 7-phosphate isomerase: WPG_0813.
2) D-glycero-alpha-D-manno-Heptose 7-phosphate => D-glycero-alpha-D-manno-Heptose 1,7-bisphosphate. D-glycero-alpha-D-manno-Heptose 7-phosphate + ATP <=> D-glycero-alpha-D-manno-Heptose 1,7-bisphosphate + ADP (R09770, EC 2.7.1.168). Catalysed by D-glycero-alpha-D-manno-heptose-7-phosphate kinase: WPG_0814.
3) D-glycero-alpha-D-manno-Heptose 1,7-bisphosphate => D-glycero-alpha-D-manno-Heptose 1-phosphate. Reaction R09771. No gene is listed for this step.
4) D-glycero-alpha-D-manno-Heptose 1-phosphate => GDP-D-glycero-alpha-D-manno-heptose. Reaction R09772. No gene is listed for this step.

Further reactions:
UDP-N-acetyl-alpha-D-glucosamine => UDP-2-acetamido-2,6-dideoxy-beta-L-arabino-hexos-4-ulose. UDP-N-acetyl-alpha-D-glucosamine <=> UDP-2-acetamido-2,6-dideoxy-beta-L-arabino-hexos-4-ulose + H2O (R09697, EC 4.2.1.115). Catalysed by UDP-N-acetylglucosamine 4,6-dehydratase: WPG_0832.
N-Acetyl-D-mannosamine 6-phosphate => N-Acetylneuraminate 9-phosphate. N-Acetylneuraminate 9-phosphate + Orthophosphate <=> N-Acetyl-D-mannosamine 6-phosphate + Phosphoenolpyruvate + H2O (R04435, EC 2.5.1.56). Catalysed by N-acetylneuraminate synthase: WPG_0171.
2,4-Bis(acetamido)-2,4,6-trideoxy-beta-L-altropyranose => Pseudaminic acid. 2,4-Bis(acetamido)-2,4,6-trideoxy-beta-L-altropyranose + Phosphoenolpyruvate + H2O <=> Pseudaminic acid + Orthophosphate (R09841, EC 2.5.1.97). Catalysed by pseudaminic acid synthase: WPG_0822.
Sedoheptulose 7-phosphate <=> D-glycero-beta-D-manno-Heptose 7-phosphate (R05645, EC 5.3.1.28). Catalysed by D-sedoheptulose 7-phosphate isomerase: WPG_0813.
UDP-2-acetamido-2-deoxy-alpha-D-ribo-hex-3-uluronate => UDP-2-acetamido-3-amino-2,3-dideoxy-alpha-D-glucuronate. UDP-2-acetamido-2-deoxy-alpha-D-ribo-hex-3-uluronate + L-Glutamate <=> UDP-2-acetamido-3-amino-2,3-dideoxy-alpha-D-glucuronate + 2-Oxoglutarate (R10141, EC 2.6.1.98). Catalysed by UDP-2-acetamido-2-deoxy-ribo-hexuluronate aminotransferase: WPG_0781.
1,6-Anhydro-N-acetyl-beta-muramate => N-Acetylmuramic acid 6-phosphate. ATP + 1,6-Anhydro-N-acetyl-beta-muramate + H2O <=> ADP + N-Acetylmuramic acid 6-phosphate (R12755, EC 2.7.1.170). Catalysed by anhydro-N-acetylmuramic acid kinase: WPG_0628.
alpha-D-Glucose 6-phosphate => D-Glucose 1-phosphate. D-Glucose 1-phosphate <=> alpha-D-Glucose 6-phosphate (R00959, EC 5.4.2.2). Catalysed by phosphoglucomutase: WPG_2583.
UDP-glucuronate => UDP-D-xylose. UDP-glucuronate <=> UDP-D-xylose + CO2 (R01384, EC 4.1.1.35). Catalysed by UDP-glucuronate decarboxylase: WPG_0184, WPG_1973.
alpha-D-Galactose => alpha-D-Galactose 1-phosphate. ATP + alpha-D-Galactose <=> ADP + alpha-D-Galactose 1-phosphate (R01092, EC 2.7.1.6). Catalysed by galactokinase: WPG_2633.
UDP-glucose <=> UDP-alpha-D-galactose (R00291, EC 5.1.3.2). Catalysed by UDP-glucose 4-epimerase: WPG_0178, WPG_0780, WPG_0816.
D-Glucose 1-phosphate => ADP-glucose. ATP + D-Glucose 1-phosphate <=> Diphosphate + ADP-glucose (R00948, EC 2.7.7.27). Catalysed by glucose-1-phosphate adenylyltransferase: WPG_2892.
alpha-D-Glucose 6-phosphate <=> D-Fructose 6-phosphate (R13199, EC 5.3.1.9). Catalysed by glucose-6-phosphate isomerase: WPG_1602.
D-Fructose => D-Fructose 6-phosphate. ATP + D-Fructose <=> ADP + D-Fructose 6-phosphate (R00760, EC 2.7.1.4). Catalysed by fructokinase: WPG_1877.

Modules complete in this genome:
CMP-KDO biosynthesis, ribulose-5P => CMP-KDO (M00063)
dTDP-L-Rha biosynthesis, Glc-1P => dTDP-L-Rha (M00793)
GDP-L-Fuc biosynthesis, GDP-Man => GDP-L-Fuc (M01016)
UDP-GalNAcA biosynthesis, UDP-GlcNAc => UDP-GalNAcA (M01036)
UDP-GlcA/GalA biosynthesis, UDP-Glc => UDP-GlcA => UDP-GalA (M00999)
GDP-Man biosynthesis, Fru-6P => GDP-Man (M01000)
